Oxidative Phosphorylation in Anaerofustis stercorihominis DSM 17244
Subsystem of Anaerofustis stercorihominis DSM 17244 (cgj-tang/MAMBO_MCMC_run), a genome-scale metabolic model of Anaerofustis stercorihominis DSM 17244. It holds 5 reactions and 5 genes.
The model file names no subsystems; reactions are grouped by the subsystem or pathway that their identifiers have in BiGG, VMH, KEGG or MetaCyc, so a group may be only a fragment of its pathway.

reaction | equation | compartment | EC | gene rule | PMID
FRD7: fumarate reductase | Fumarate + Ubiquinol-8 -> Ubiquinone-8 + Succinate | cytosol | 1.3.99.1 | - | -
LDH_D2: D-lactate dehydrogenase | (R)-lactate + Ubiquinone-8 -> pyruvate + Ubiquinol-8 | cytosol | 1.1.2.4 | 6666666.58838.peg.1554 [g169] or 6666666.58838.peg.1553 [g170] | -
NADH7: NADH dehydrogenase (menaquinone-8 & 2 protons) | 3 H+ [cytosol] + Menaquinone 8 [cytosol] + NADH [cytosol] -> 2 H+ [extracellular] + Menaquinol 8 [cytosol] + NAD+ [cytosol] | several | 1.6.5.3 | 6666666.58838.peg.567 [g321] | -
NADH8: NADH dehydrogenase (demethylmenaquinone-8 & 2.8 protons) | 2-Demethylmenaquinone 8 [cytosol] + 3.8 H+ [cytosol] + NADH [cytosol] -> 2-Demethylmenaquinol 8 [cytosol] + 2.8 H+ [extracellular] + NAD+ [cytosol] | several | 1.6.5.3 | 6666666.58838.peg.567 [g321] | -
NTRIR2x: nitrite Reductase (NADH) | 5 H+ + 3 NADH + Nitrite -> 2 H2O + 3 NAD+ + Ammonium | cytosol | 1.7.1.15 | 6666666.58838.peg.1745 [g333] or 6666666.58838.peg.1744 [g334] | -

Genes: 6666666.58838.peg.1554, 6666666.58838.peg.1553, 6666666.58838.peg.567, 6666666.58838.peg.1745, 6666666.58838.peg.1744